AGORA2 Escherichia coli O157 H7 str EC4115, a genome-scale metabolic model of Escherichia coli O157 H7 str EC4115: subsystems with one or two reactions

Carbon fixation pathways in prokaryotes
- 3-hydroxypropanoyl-CoA(4-) <-> H2O + acryloyl-CoA(4-) in the cytosol. 3-Hydroxypropionyl-CoA hydro-lyase, encoded by ECH74115_RS17515 or ECH74115_RS26275.

Benzoate degradation
- CoA + 3-Oxoadipyl-CoA -> Acetyl-CoA + Succinyl-CoA in the cytosol. 3-oxoadipyl-CoA thiolase (EC 2.3.1.174), no gene assigned.

Aminobenzoate degradation
- 4-nitrophenyl phosphate(2-) + H2O -> H+ + phosphate + 4-Hydroxynitrobenzene, p-Nitrophenol in the cytosol. 4-Nitrophenyl phosphate phosphohydrolase (EC 3.1.3.1, 3.1.3.2, 3.1.3.41), encoded by ECH74115_RS02785.
- Benzamide + H2O -> benzoate + Ammonium in the cytosol. Acylamide aminohydrolase (EC 3.5.1.4), encoded by ECH74115_RS01840.

Beta-alanine metabolism
- 4-Aminobutanal + H2O + NAD+ -> 4-Aminobutanoate + 2 H+ + NADH in the cytosol. Aminobutyraldehyde Dehydrogenase (EC 1.2.1.-, 1.2.1.19, 1.2.1.3), encoded by ECH74115_RS10515.
- L-aspartate + H+ -> beta-alanine + CO2 in the cytosol. Aspartate 1-Decarboxylase (EC 4.1.1.11, 4.1.1.15), encoded by 444450.8.276.peg.

Transport, extracellular
- Benzamide [extracellular space] <-> Benzamide [periplasm]. Benzamide diffusion extracellular to periplasm, no gene assigned.

C5-branched dibasic acid metabolism
- (S)-Citramalate -> Acetate + Pyruvate in the cytosol. Citramalate lyase, no gene assigned.

Biosynthesis of siderophore group nonribosomal peptides
- H2O + Isochorismate -> 2,3-Dihydro-2,3-dihydroxybenzoate + Pyruvate in the cytosol. isochorismatase (EC 3.3.2.1), encoded by ECH74115_RS03810.
- 2,3-Dihydro-2,3-dihydroxybenzoate + NAD+ <-> 2,3-Dihydroxybenzoate + H+ + NADH in the cytosol. 2,3-dihydro-2,3-dihydroxybenzoate dehydrogenase (EC 1.3.1.28), encoded by ECH74115_RS03815.

Nucleotide sugar metabolism
- dTTP + D-Glucose 1-phosphate + H+ -> dTDP-glucose(2-) + Diphosphate in the cytosol. Glucose-1-Phosphate Thymidylyltransferase (EC 2.7.7.24), encoded by ECH74115_RS25970.
- dTDP-glucose(2-) -> dTDP-4-dehydro-6-deoxy-alpha-D-glucose(2-) + H2O in the cytosol. DTDPglucose 4, 6-Dehydratase (EC 4.2.1.46), encoded by ECH74115_RS25965.

Heparan sulfate degradation
- H2O + Lactulose -> D-Fructose + D-Galactose in the cytosol. B-galactosidase (Lactulose), encoded by 444450.8.4304_12.peg or 444450.8.539_12.peg.

tRNA Charging
- L-Glutamyl-tRNA(Glu) + H+ + NADPH -> L-Glutamate 1-semialdehyde + NADP+ + tRNA (Glu) in the cytosol. glutamyl-tRNA reductase (EC 1.2.1.70), encoded by ECH74115_RS08820.
- ATP + L-glutamate + tRNA (Glu) -> AMP + L-Glutamyl-tRNA(Glu) + Diphosphate in the cytosol. Glutamyl-tRNA synthetase (EC 6.1.1.17), encoded by ECH74115_RS18270.

Miscellaneous
- CO2 + H2O <-> H+ + Bicarbonate in the cytosol. Carboxylic Acid Dissociation (EC 4.2.1.1), encoded by ECH74115_RS02565 or ECH74115_RS01210.

Squalene and cholesterol synthesis
- Isopentenyl diphosphate <-> Dimethylallyl diphosphate in the cytosol. Isopentenyl-Diphosphate D-Isomerase (EC 5.3.3.2), encoded by ECH74115_RS20875.

Oxidative phosphorylation
- H2O + Diphosphate -> H+ + 2 phosphate in the cytosol. Inorganic Diphosphatase (EC 3.6.1.1), encoded by ECH74115_RS28490.

Lipoate metabolism
- ATP + Lipoate <-> lipoyl-AMP(1-) + Diphosphate in the cytosol. RE1944 (EC 2.3.1.65), encoded by ECH74115_RS33330.

Selenoamino acid metabolism
- ATP + H2O + Selenide -> AMP + phosphate + Selenophosphate in the cytosol. Selenophosphate Synthase (EC 2.7.9.3), encoded by ECH74115_RS12675.

Naphthalene degradation
- Naphthyl-2-methyl-succinic acid + Succinyl-CoA <-> Naphthyl-2-methyl-succinyl-CoA + Succinate in the cytosol. Acetyl-CoA:acetoacetyl-CoA transferase, alpha subunit (EC 2.8.3.8) (EC 2.8.3.-), encoded by ECH74115_RS12305 and ECH74115_RS12305.